Nucleotide metabolism in Homo sapiens
Subsystem of HS_578T (SysBioChalmers/EnzymeConstrained_humanModels), a genome-scale metabolic model of Homo sapiens. It holds 112 reactions and 132 genes.

- dUDP + H2O -> dUMP + H+ + Pi in the cytosol. HMR_3965 (EC 3.6.1.23), encoded by DUT.
- ADP + dUDP <-> ATP + dUMP in the cytosol. HMR_3968 (EC 2.7.4.9), encoded by DTYMK.
- ATP + H2O -> AMP + H+ + PPi in the mitochondria. Nucleoside-Triphosphate Diphosphatase (EC 3.6.1.19), encoded by ITPA.
- CDP + GDP <-> CMP + GTP in the cytosol. HMR_3967 (EC 2.7.4.14), encoded by CMPK1.
- ADP + H2O -> AMP + H+ + Pi in the extracellular. HMR_3999 (EC 3.6.1.5), encoded by ENTPD1. PMID 11278936.
- ADP + CDP <-> ATP + CMP in the cytosol. HMR_4024 (EC 2.7.4.14, 2.7.4.25), encoded by CMPK1. PMID 10462544, 11912132, 132087, 7581800, 8867780.
- ATP + thymidine -> ADP + dTMP + H+ in the cytosol. HMR_4054 (EC 2.7.1.21), encoded by TK1. PMID 1063125, 14519855, 3457791.
- H2O + UTP -> H+ + Pi + UDP in the extracellular. HMR_4061 (EC 3.6.1.39, 3.6.1.5), encoded by ENTPD1. PMID 15652174, 16752921, 17095758.
- adenosine + ATP -> ADP + AMP + H+ in the mitochondria. HMR_4083, encoded by ADK or DCK.
- GTP + H2O -> GDP + H+ + Pi in the extracellular. HMR_4136 (EC 3.6.5.1, 3.6.5.2, 3.6.5.3, 3.6.5.4, 3.6.5.5, 3.6.5.6), encoded by DNM2 or DNM1L or EEF1A2 or DNM1 or ENTPD1 or EFL1 or EEF1A1 or GFM2 or EEF2 or GFM1 or CANT1 or TUFM or ENTPD5 or ENTPD4 or ENTPD6. PMID 15652174, 16752921, 17095758.
- ATP + cytidine -> ADP + CMP + H+ in the cytosol. HMR_4180 (EC 2.7.1.48), encoded by UCK1 or UCK2 or UCKL1. PMID 132087, 64250.
- ATP + H+ + sulfate -> adenylyl sulfate + PPi in the cytosol. HMR_4185 (EC 2.7.7.4), encoded by PAPSS1 or PAPSS2. PMID 10679223.
- adenylyl sulfate + ATP -> ADP + H+ + PAPS in the cytosol. HMR_4186 (EC 2.7.1.25), encoded by PAPSS1 or PAPSS2. PMID 10679223, 11931637.
- H2O + IDP -> H+ + IMP + Pi in the extracellular. HMR_4342 (EC 3.6.1.5, 3.6.1.6), encoded by ENTPD1 or CANT1 or ENTPD5 or ENTPD4 or ENTPD6. PMID 15652174, 16752921, 17095758.
- ATP + thymidine -> ADP + dTMP + H+ in the mitochondria. HMR_4483 (EC 2.7.1.21), encoded by TK2. PMID 1063125, 14519855, 3457791.
- dCDP + H2O -> dCMP + H+ + Pi in the cytosol. HMR_4516 (EC 3.6.1.12), encoded by DCTPP1. PMID 6121703.
- dCMP + H2O -> dUMP + NH3 in the cytosol. HMR_4507 (EC 3.5.4.12), encoded by DCTD. PMID 8448179.
- dCDP + dGDP <-> dCMP + dGTP in the cytosol. HMR_8450 (EC 2.7.4.14), encoded by CMPK1.
- 2 dCDP <-> dCMP + dCTP in the cytosol. HMR_8452 (EC 2.7.4.14), encoded by CMPK1.
- dADP + dCDP <-> dATP + dCMP in the cytosol. HMR_8454 (EC 2.7.4.14), encoded by CMPK1.
- 0.3 dATP + 0.2 dCTP + 0.2 dGTP + 0.3 dTTP -> DNA + PPi in the cytosol. HMR_7160 (EC 2.7.7.7), encoded by (POLE4 and POLE3) or (POLD1 and POLD3 and POLD2 and POLD4) or (POLA2 and POLA1) or (POLA2 and POLD1 and POLD3 and POLE2 and POLA1 and POLD2 and POLE4 and POLE3 and POLD4 and POLE) or REV3L or POLQ or POLB or POLI or RFC5 or TENT4A or POLK or POLM or MYBBP1A or POLG or POLL or POLH or POLG2.
- DNA + H2O -> 0.3 dAMP + 0.2 dCMP + 0.2 dGMP + 0.3 dTMP + H+ in the cytosol. HMR_7163 (EC 3.1.11.2), encoded by (RAD1 and RAD9A) or ENSG00000164053 or TREX1.
- 2 dADP <-> dAMP + dATP in the cytosol. HMR_7802 (EC 2.7.4.3), encoded by AK5.
- dADP + UDP <-> dATP + UMP in the cytosol. HMR_7869 (EC 2.7.4.14), encoded by CMPK1.
- CDP + dADP <-> CMP + dATP in the cytosol. HMR_8469 (EC 2.7.4.14), encoded by CMPK1.
- CDP + UDP <-> CTP + UMP in the cytosol. HMR_7863 (EC 2.7.4.14), encoded by CMPK1.
- 0.18 ATP + 0.3 CTP + 0.34 GTP + 0.18 UTP -> PPi + RNA in the cytosol. HMR_7161 (EC 2.7.7.6, 2.7.7.19, 2.7.7.52), encoded by (POLR3G or POLR3GL) and (PAPOLA or PAPOLG or TENT2) and (TUT7 or TUT4 or TUT1) and POLR2J and POLR3B and POLR2B and POLR3E and POLR1H and POLR1A and POLR2E and POLRMT and POLR2F and POLR3H and POLR2C and POLR2I and MTPAP and POLR1B and POLR3F and POLR1E and POLR2D and POLR2K and POLR3A and POLR3K and POLR2H and POLR2G and POLR3D and POLR1C and POLR2L and ENSG00000181222 and POLR3C and ENSG00000186184.
- H2O + RNA -> 0.18 AMP + 0.3 CMP + 0.34 GMP + H+ + 0.18 UMP in the cytosol. HMR_7164 (EC 3.1.11.2), encoded by (RAD1 and RAD9A) or ENSG00000164053 or TREX1.
- 2 UDP <-> UMP + UTP in the cytosol. HMR_7865 (EC 2.7.4.14), encoded by CMPK1.
- GDP + UDP <-> GTP + UMP in the cytosol. HMR_7867 (EC 2.7.4.14), encoded by CMPK1.
- dCDP + UDP <-> dCTP + UMP in the cytosol. HMR_7871 (EC 2.7.4.14), encoded by CMPK1.
- CDP + dCDP <-> CMP + dCTP in the cytosol. HMR_8471 (EC 2.7.4.14), encoded by CMPK1.
- dGDP + UDP <-> dGTP + UMP in the cytosol. HMR_7873 (EC 2.7.4.14), encoded by CMPK1.
- CDP + dGDP <-> CMP + dGTP in the cytosol. HMR_8448 (EC 2.7.4.14), encoded by CMPK1.
- dCDP + UDP <-> dCMP + UTP in the cytosol. HMR_8456 (EC 2.7.4.14), encoded by CMPK1.
- dCDP + GDP <-> dCMP + GTP in the cytosol. HMR_8461 (EC 2.7.4.3), encoded by AK5.
- CDP + dCDP <-> CTP + dCMP in the cytosol. HMR_8463 (EC 2.7.4.14), encoded by CMPK1.
- 2 CDP <-> CMP + CTP in the cytosol. HMR_8465 (EC 2.7.4.14), encoded by CMPK1.
- CDP + UDP <-> CMP + UTP in the cytosol. HMR_8467 (EC 2.7.4.14), encoded by CMPK1.
- ATP + deoxyguanosine -> ADP + dGMP + H+ in the mitochondria. HMR_4601 (EC 2.7.1.113), encoded by DGUOK. PMID 15748706.
- ATP + deoxyadenosine -> ADP + dAMP + H+ in the cytosol. HMR_4633 (EC 2.7.1.76), encoded by ADA. PMID 11812127, 202960.
- 2-deoxy-D-ribose-1-phosphate + uracil <-> deoxyuridine + Pi in the cytosol. HMR_4680 (EC 2.4.2.3), encoded by UPP1. PMID 14038100, 14156740, 6198074, 7838140.
- ATP + deoxyuridine -> ADP + dUMP + H+ in the cytosol. HMR_4641 (EC 2.7.1.21), encoded by TK1. PMID 1063125, 16630572, 3457791.
- 10-formyl-THF + GAR -> H+ + N-formyl-GAR + THF in the cytosol. HMR_4806 (EC 2.1.2.2), encoded by GART. PMID 11381136, 4084560, 9265631.
- 0.18 ADP + 0.3 CDP + 0.34 GDP + 0.18 UDP -> Pi + RNA in the cytosol. HMR_7162 (EC 2.7.7.8), encoded by (POLR3G or POLR3GL) and (PAPOLA or PAPOLG or TENT2) and (TUT7 or TUT4 or TUT1) and POLR2J and POLR3B and POLR2B and POLR3E and POLR1H and POLR1A and POLR2E and POLRMT and POLR2F and POLR3H and POLR2C and POLR2I and MTPAP and POLR1B and POLR3F and POLR1E and POLR2D and POLR2K and POLR3A and POLR3K and POLR2H and POLR2G and POLR3D and POLR1C and POLR2L and ENSG00000181222 and POLR3C and ENSG00000186184.
- AMP + H2O -> adenosine + Pi in the lysosome. HMR_7713 (EC 3.1.3.5), encoded by NT5C2 or NT5C3A or NT5C or NT5E or NT5C3B or NT5M.
- H2O + UMP -> Pi + uridine in the lysosome. HMR_7716 (EC 3.1.3.5), encoded by NT5C2 or NT5C3A or NT5C or NT5E or NT5C3B or NT5M.
- CMP + H2O -> cytidine + Pi in the lysosome. HMR_7721 (EC 3.1.3.5), encoded by NT5C2 or NT5C3A or NT5C or NT5E or NT5C3B or NT5M.
- dTMP + H2O -> Pi + thymidine in the lysosome. HMR_7725 (EC 3.1.3.-), encoded by NT5C2 or NT5C3A or NT5C or NT5E or NT5C3B or NT5M.
- GMP + H2O -> guanosine + Pi in the lysosome. HMR_7728 (EC 3.1.3.5), encoded by NT5C2 or NT5C3A or NT5C or NT5E or NT5C3B or NT5M.
- ADP + GDP <-> AMP + GTP in the cytosol. HMR_7800 (EC 2.7.4.3), encoded by AK5.
- ADP + GDP <-> AMP + GTP in the mitochondria. HMR_7801 (EC 2.7.4.10), encoded by AK3.
- 2 UDP <-> UMP + UTP in the nucleus. HMR_7866 (EC 2.7.4.14), encoded by CMPK1.
- CDP + UDP <-> CTP + UMP in the nucleus. HMR_7864 (EC 2.7.4.14), encoded by CMPK1.
- ADP + CTP <-> ATP + CDP in the nucleus. HMR_7885 (EC 2.7.4.6), encoded by NME1-NME2 or NME1 or NME2.
- CDP + dGDP <-> CMP + dGTP in the nucleus. HMR_8449 (EC 2.7.4.14), encoded by CMPK1.
- dGDP + UDP <-> dGTP + UMP in the nucleus. HMR_7874 (EC 2.7.4.14), encoded by CMPK1.
- ADP + dGTP <-> ATP + dGDP in the nucleus. HMR_7888 (EC 2.7.4.6), encoded by NME1-NME2 or NME1 or NME2.
- dCDP + dGDP <-> dCMP + dGTP in the nucleus. HMR_8451 (EC 2.7.4.14), encoded by CMPK1.
- 2 dCDP <-> dCMP + dCTP in the nucleus. HMR_8453 (EC 2.7.4.14), encoded by CMPK1.
- dADP + dCDP <-> dATP + dCMP in the nucleus. HMR_8455 (EC 2.7.4.14), encoded by CMPK1.
- dADP + UDP <-> dATP + UMP in the nucleus. HMR_7870 (EC 2.7.4.14), encoded by CMPK1.
- ADP + dATP <-> ATP + dADP in the nucleus. HMR_7892 (EC 2.7.4.6), encoded by NME1-NME2 or NME1 or NME2.
- CDP + dADP <-> CMP + dATP in the nucleus. HMR_8470 (EC 2.7.4.14), encoded by CMPK1.
- GDP + UDP <-> GTP + UMP in the nucleus. HMR_7868 (EC 2.7.4.14), encoded by CMPK1.
- dCDP + UDP <-> dCTP + UMP in the nucleus. HMR_7872 (EC 2.7.4.14), encoded by CMPK1.
- ADP + dCTP <-> ATP + dCDP in the nucleus. HMR_7891 (EC 2.7.4.6), encoded by NME1-NME2 or NME1 or NME2.
- dCDP + UDP <-> dCMP + UTP in the nucleus. HMR_8457 (EC 2.7.4.14), encoded by CMPK1.
- ADP + dCDP <-> ATP + dCMP in the nucleus. HMR_8459 (EC 2.7.4.14), encoded by CMPK1.
- CDP + dCDP <-> CTP + dCMP in the nucleus. HMR_8460 (EC 2.7.4.14), encoded by CMPK1.
- 2 CDP <-> CMP + CTP in the nucleus. HMR_8466 (EC 2.7.4.14), encoded by CMPK1.
- dCDP + GDP <-> dCMP + GTP in the nucleus. HMR_8462 (EC 2.7.4.14), encoded by CMPK1.
- ADP + dCMP + H+ <-> ATP + deoxycytidine in the nucleus. HMR_8478 (EC 2.7.1.74), encoded by DCK.
- dCMP + H+ + UDP <-> deoxycytidine + UTP in the nucleus. HMR_8479 (EC 2.7.1.74), encoded by DCK.
- ADP + UTP <-> ATP + UDP in the nucleus. HMR_7884 (EC 2.7.4.6), encoded by NME1-NME2 or NME1 or NME2.
- CDP + UDP <-> CMP + UTP in the nucleus. HMR_8468 (EC 2.7.4.14), encoded by CMPK1.
- CDP + dCDP <-> CMP + dCTP in the nucleus. HMR_8472 (EC 2.7.4.14), encoded by CMPK1.
- ADP + UDP <-> ATP + UMP in the nucleus. HMR_7876 (EC 2.7.4.14), encoded by CMPK1.
- ADP + CDP <-> ATP + CMP in the nucleus. HMR_8458 (EC 2.7.4.14), encoded by CMPK1.
- CDP + GDP <-> CMP + GTP in the nucleus. HMR_8464 (EC 2.7.4.14), encoded by CMPK1.
- ADP + UDP <-> ATP + UMP in the mitochondria. HMR_7875 (EC 2.7.4.14), encoded by CMPK2.
- H2O + UMP -> Pi + uridine in the mitochondria. HMR_7717, encoded by NT5C2 or NT5C3A or NT5C or NT5E or NT5C3B or NT5M.
- ADP + dITP <-> ATP + dIDP in the cytosol. HMR_7878 (EC 2.7.4.6), encoded by NME1-NME2 or NME3 or NME4 or NME7 or NME6 or NME1 or NME2.
- dITP + H2O -> dIMP + H+ + PPi in the cytosol. HMR_7879 (EC 3.6.1.19), encoded by ITPA.
- dIMP + H2O -> deoxyinosine + Pi in the cytosol. HMR_7880 (EC 3.1.3.-), encoded by NT5C.
- ADP + dITP <-> ATP + dIDP in the nucleus. HMR_7881 (EC 2.7.4.6), encoded by NME1-NME2 or NME1 or NME2.
- ADP + GTP <-> ATP + GDP in the nucleus. HMR_7882 (EC 2.7.4.6), encoded by NME1-NME2 or NME1 or NME2.
- ADP + UTP <-> ATP + UDP in the mitochondria. HMR_7883 (EC 2.7.4.6), encoded by NME1-NME2 or NME3 or NME4 or NME7 or NME6 or NME1 or NME2.
- ADP + dTTP <-> ATP + dTDP in the mitochondria. HMR_7886 (EC 2.7.4.6), encoded by NME1-NME2 or NME3 or NME4 or NME7 or NME6 or NME1 or NME2.
- ADP + dTTP <-> ATP + dTDP in the nucleus. HMR_7887 (EC 2.7.4.6), encoded by NME1-NME2 or NME1 or NME2.
- ADP + dUTP <-> ATP + dUDP in the nucleus. HMR_7889 (EC 2.7.4.6), encoded by NME1-NME2 or NME1 or NME2.
- ADP + dCTP <-> ATP + dCDP in the mitochondria. HMR_7890 (EC 2.7.4.6), encoded by NME1-NME2 or NME3 or NME4 or NME7 or NME6 or NME1 or NME2.
- ADP + ITP <-> ATP + IDP in the nucleus. HMR_7893 (EC 2.7.4.6), encoded by NME1-NME2 or NME1 or NME2.
- cGMP + H2O -> GMP + H+ in the nucleus. HMR_8083 (EC 3.1.4.35), encoded by PDE4A or PDE8A or ENSG00000112541 or PDE4D or IL18BP or PDE5A or PDE1C or PDE6D or PDE7B or PDE3A or PDE2A or PDE7A.
- cGMP + H2O -> GMP + H+ in the Golgi apparatus. HMR_8085 (EC 3.1.4.17), encoded by PDE4A or PDE8A or ENSG00000112541 or PDE4D or IL18BP or PDE5A or PDE1C or PDE6D or PDE7B or PDE3A or PDE2A or PDE7A.
- cAMP + H2O -> AMP + H+ in the Golgi apparatus. HMR_8087 (EC 3.1.4.17), encoded by PDE4A or PDE8A or ENSG00000112541 or PDE4D or IL18BP or PDE5A or PDE1C or PDE6D or PDE7B or PDE3A or PDE2A or PDE7A.
- ADP-glucose + H2O -> AMP + glucose-1-phosphate + 2 H+ in the cytosol. HMR_8443 (EC 3.6.1.13), encoded by NUDT5 or ADPRM or NUDT9.
- ADP-mannose + H2O -> AMP + 2 H+ + mannose-1-phosphate in the cytosol. HMR_8444 (EC 3.6.1.13), encoded by NUDT5 or ADPRM or NUDT9.
- ATP + cytidine -> ADP + CMP + H+ in the mitochondria. HMR_8445, encoded by UCK1 or UCK2 or UCKL1.
- deoxyadenosine + H2O -> deoxyinosine + NH3 in the extracellular. HMR_8473 (EC 3.5.4.4), encoded by ADA.
- ATP + 2 H2O -> AMP + 2 H+ + 2 Pi in the extracellular. HMR_8474 (EC 3.6.1.5, 3.6.1.6, 3.6.1.42), encoded by ENTPD1 or CANT1 or ENTPD5 or ENTPD4 or ENTPD6.
- ADP + dCMP + H+ <-> ATP + deoxycytidine in the mitochondria. HMR_8477, encoded by DCK.
- H+ + NADPH + oxidized thioredoxin -> NADP+ + thioredoxin in the mitochondria. HMR_8482 (EC 1.8.1.9), encoded by TXNRD2 or TXNRD3 or TXNRD1.
- dUTP + H2O -> dUMP + H+ + PPi in the nucleus. HMR_8483 (EC 3.6.1.23), encoded by DUT.
- H2O + UDP -> H+ + Pi + UMP in the Golgi apparatus. HMR_8485 (EC 3.6.1.6), encoded by CANT1 or ENTPD4 or ENTPD6.
- adenosine + Pi <-> adenine + ribose-1-phosphate in the cytosol. HMR_8486 (EC 2.4.2.1), encoded by PNP.
- H2O + UMP -> Pi + uridine in the extracellular. HMR_8487 (EC 3.1.3.5), encoded by NT5C3A or NT5E.
- H2O + XTP -> H+ + PPi + xanthosine-5-phosphate in the cytosol. HMR_8488 (EC 3.6.1.19), encoded by ITPA.
- H2O + ITP -> H+ + IMP + PPi in the cytosol. HMR_8489 (EC 3.6.1.19), encoded by ITPA.
- ATP + dUMP -> ADP + dUDP in the mitochondria. HMR_4640 (EC 2.7.4.4, 2.7.4.9), encoded by DTYMK. PMID 13363863.
- ATP + deoxyuridine -> ADP + dUMP + H+ in the mitochondria. HMR_6625 (EC 2.7.1.21), encoded by TK2.
- dUMP + H2O -> deoxyuridine + Pi in the mitochondria. HMR_6626 (EC 3.1.3.-), encoded by NT5C or NT5M.

Genes: DUT, ITPA, CMPK1, DTYMK, ENTPD1, TK1, ADK, DCK, DNM2, DNM1L, EEF1A2, DNM1, EFL1, EEF1A1, GFM2, EEF2, GFM1, CANT1, TUFM, ENTPD5, ENTPD4, ENTPD6, UCK1, UCK2, UCKL1, PAPSS1, PAPSS2, TK2, DCTD, DCTPP1, DGUOK, ADA, UPP1, GART, NT5C, NT5M, POLE4, POLE3, POLD1, POLD3, POLD2, POLD4, POLA2, POLA1, POLE2, POLE, REV3L, POLQ, POLB, POLI, RFC5, TENT4A, POLK, POLM, MYBBP1A, POLG, POLL, POLH, POLG2, POLR3G, POLR3GL, PAPOLA, PAPOLG, TENT2, TUT7, TUT4, TUT1, POLR2J, POLR3B, POLR2B, POLR3E, POLR1H, POLR1A, POLR2E, POLRMT, POLR2F, POLR3H, POLR2C, POLR2I, MTPAP, POLR1B, POLR3F, POLR1E, POLR2D, POLR2K, POLR3A, POLR3K, POLR2H, POLR2G, POLR3D, POLR1C, POLR2L, ENSG00000181222, POLR3C, ENSG00000186184, RAD1, RAD9A, ENSG00000164053, TREX1, NT5C2, NT5C3A, NT5E, NT5C3B, AK5, AK3, CMPK2, NME1-NME2, NME3, NME4, NME7, NME6, NME1, NME2, PDE4A, PDE8A, ENSG00000112541, PDE4D, IL18BP, PDE5A, PDE1C, PDE6D, PDE7B, PDE3A, PDE2A, PDE7A, NUDT5, ADPRM, NUDT9, TXNRD2, TXNRD3, TXNRD1, PNP